One subsystem of Nostoc-punctiforme (paromita98/RECONSTRUCTION-OF-GENOME-SCALE-METABOLIC-MODEL), a genome-scale metabolic model of Nostoc punctiforme: 19 reactions.

1. Succinyl-CoA:acetyl-CoA C-acyltransferase, EC 2.3.1.16
   CoA + 3-Oxoadipyl-CoA => Acetyl-CoA + Succinyl-CoA  (cytosol)

2. acetyl-CoA:propanoyl-CoA 2-C-acetyltransferase, EC 2.3.1.16
   Acetyl-CoA + Propionyl-CoA <=> CoA + 2-Methylacetoacetyl-CoA  (cytosol)

3. butanoyl-CoA:acetyl-CoA C-butanoyltransferase, EC 2.3.1.16
   Acetyl-CoA + Butyryl-CoA <=> CoA + 3-Oxohexanoyl-CoA  (cytosol)

4. Octanoyl-CoA:acetyl-CoA C-acyltransferase, EC 2.3.1.16
   Acetyl-CoA + Octanoyl-CoA <=> CoA + 3-Oxodecanoyl-CoA  (cytosol)

5. myristoyl-CoA:acetylCoA C-myristoyltransferase, EC 2.3.1.16
   Acetyl-CoA + Myristoyl-CoA <=> CoA + 3-Oxopalmitoyl-CoA  (cytosol)

6. Decanoyl-CoA:acetyl-CoA C-acyltransferase, EC 2.3.1.16
   Acetyl-CoA + Decanoyl-CoA <=> CoA + 3-Oxododecanoyl-CoA  (cytosol)

7. Hexanoyl-CoA:acetyl-CoA C-acyltransferase, EC 2.3.1.16
   Acetyl-CoA + Hexanoyl-CoA <=> CoA + 3-Oxooctanoyl-CoA  (cytosol)

8. rxn03796, EC 2.3.1.16
   CoA + Benzoyl acetyl-CoA <=> H+ + Acetyl-CoA + Benzoyl-CoA  (cytosol)

9. Acyl-CoA:acetyl-CoA C-acyltransferase, EC 2.3.1.16
   Acetyl-CoA + Acyl-CoA <=> CoA + 3-Oxoacyl-CoA  (cytosol)

10. Lauroyl-CoA:acetyl-CoA C-acyltransferase, EC 2.3.1.16
   Acetyl-CoA + Lauroyl-CoA <=> CoA + 3-Oxotetradecanoyl-CoA  (cytosol)

11. rxn07681, EC 2.3.1.16
   Acetyl-CoA + OPC6-CoA <=> CoA + 3-Oxo-OPC8-CoA  (cytosol)

12. rxn07685, EC 2.3.1.16
   Acetyl-CoA + OPC4-CoA <=> CoA + 3-Oxo-OPC6-CoA  (cytosol)

13. rxn07689, EC 2.3.1.16
   Acetyl-CoA + (+)-7-Isojasmonic acid CoA <=> CoA + 3-Oxo-OPC4-CoA  (cytosol)

14. rxn07727, EC 2.3.1.16
   Acetyl-CoA + (4Z,7Z,10Z,13Z,16Z,19Z)-Docosahexaenoyl-CoA <=> CoA + (6Z,9Z,12Z,15Z,18Z,21Z)-3-Oxotetracosahexa-6,9,12,15,18,21-enoyl-CoA  (cytosol)

15. rxn07743, EC 2.3.1.16
   Acetyl-CoA + (4Z,7Z,10Z,13Z,16Z)-Docosapentaenoyl-CoA <=> CoA + (6Z,9Z,12Z,15Z,18Z)-3-Oxotetracosapenta-6,9,12,15,18-enoyl-CoA  (cytosol)

16. 7-methyl-3-oxo-6-octenoyl-CoA:acetyl-CoA C-acyltransferase, EC 2.3.1.16
   CoA + 7-Methyl-3-oxo-6-octenoyl-CoA <=> Acetyl-CoA + 5-Methylhex-4-enoyl-CoA  (cytosol)

17. 3-methylcrotonyl-CoA:acetyl-CoA C-acyltransferase, EC 2.3.1.16
   CoA + 5-Methyl-3-oxo-4-hexenoyl-CoA <=> H+ + Acetyl-CoA + Dimethylacryloyl-CoA  (cytosol)

18. acetyl-CoA C-acyltransferase, putative / 3-ketoacyl-CoA thiolase, putative, EC 2.3.1.16
   CoA + 3alpha,7alpha-Dihydroxy-5beta-24-oxocholestanoyl-CoA => Propionyl-CoA + Chenodeoxyglycocholoyl-CoA  (cytosol)

19. 3-ketoacyl-CoA thiolase, EC 2.3.1.16
   CoA + 3-Oxostearoyl-CoA => H+ + Acetyl-CoA + Palmitoyl-CoA  (cytosol)

Subsystem: 10-cis-heptadecenoyl-CoA degradation (yeast)